AGORA2 Salmonella enterica subsp enterica serovar Newport str Henan 3: Nucleotide sugar metabolism
Organism: Salmonella enterica subsp enterica serovar Newport str Henan 3
6 reactions and 15 genes.

1. GTP:alpha-D-glucose-1-phosphate guanylyltransferase (AGPGT)
   D-Glucose 1-phosphate + GTP + H+ → GDP-glucose + Diphosphate  (cytosol)
   Genes: WP_000011576.1 or G208_RS30330

2. CDP-3,6-dideoxy-D-glucose 2-epimerase (DDOGE)
   CDP-3,6-dideoxy-D-glucose ⇌ CDP-3,6-dideoxy-D-mannose  (cytosol)
   Genes: WP_000866685.1 or G208_RS45785

3. ADP:glucose-1-phosphate adenylyltransferase (G1PAT)
   ADP + D-Glucose 1-phosphate + H+ ⇌ ADP alpha-D-glucoside(2-) + phosphate  (cytosol)
   Genes: WP_001092268.1

4. Glucose-1-Phosphate Thymidylyltransferase (G1PTT), EC 2.7.7.24
   dTTP + D-Glucose 1-phosphate + H+ → dTDP-glucose(2-) + Diphosphate  (cytosol)
   Genes: G208_RS45800 or WP_000676080.1 or G208_RS24815 or WP_000857528.1
   MetaNetX MNXR69063

5. DTDPglucose 4, 6-Dehydratase (TDPGDH), EC 4.2.1.46
   dTDP-glucose(2-) → dTDP-4-dehydro-6-deoxy-alpha-D-glucose(2-) + H2O  (cytosol)
   Genes: WP_000822152.1 or G208_RS24805 or WP_000697840.1 or G208_RS45795
   MetaNetX MNXR5009

6. ATP:D-ribose-5-phosphate 1-phosphotransferase (R5PPT)
   ATP + alpha-D-Ribose 5-phosphate ⇌ ADP + H+ + D-Ribose 1,5-bisphosphate  (cytosol)
   Genes: WP_000068097.1 or G208_RS26560

Genes: WP_000011576.1, G208_RS30330, WP_000866685.1, G208_RS45785, WP_001092268.1, G208_RS45800, WP_000676080.1, G208_RS24815, WP_000857528.1, WP_000068097.1, G208_RS26560, WP_000822152.1, G208_RS24805, WP_000697840.1, G208_RS45795